A KEGG organism pathway
Organism: Bradyrhizobium sp. NDS-1 (Prokaryotes > Bacteria > Alphaproteobacteria > Bradyrhizobium)
The steps and any description are KEGG's general ones. This genome's genes are matched to them by orthology.
Only part of this genome's gene assignments is listed here.

[Interactions and regulation (reference wiring, genes placed by orthology)]
Nitrogen is linked to ptsN (relation type not given).

[Genes]
ptsN (RX330_00535): nitrogen PTS system EIIA component [K02806; EC 2.7.1.-]

The pathway described above: Phosphotransferase system (PTS) - Bradyrhizobium sp. NDS-1
KEGG pathway bran02060
Class: Environmental Information Processing > Membrane transport
